Path2Models BMID000000141501: Streptomycin biosynthesis
Organism: Staphylococcus aureus (strain Mu50 / ATCC 700699)
3 reactions and 3 genes.
The model assigns no subsystems; reactions are grouped by the KEGG pathway of their KEGG reaction, so a group may be only a fragment of its pathway. Arrows are two-way because the pipeline did not curate directions.

1. ATP:D-glucose 6-phosphotransferase (MNXR2720_i), EC 2.7.1.1, 2.7.1.2
   H(+) + beta-D-glucose 6-phosphate(2-) + ADP <=> ATP + D-glucopyranose  (intracellular)
   Genes: SAV1547

2. 1D-myo-Inositol 3-phosphate phosphohydrolase (MNXR3546_i), EC 3.1.3.25
   H2O + 1D-myo-inositol 3-phosphate(2-) <=> myo-inositol + phosphate  (intracellular)
   Genes: SAV1107

3. alpha-D-Glucose 1-phosphate 1,6-phosphomutase (MNXR53829_i), EC 5.4.2.2, 5.4.2.5
   beta-D-glucose 6-phosphate(2-) <=> alpha-D-glucose 1-phosphate(2-)  (intracellular)
   Genes: SAV2491